One subsystem of Path2Models BMID000000140417, a genome-scale metabolic model of Oceanithermus profundus (strain DSM 14977 / NBRC 100410 / VKM B-2274 / 506): 30 reactions and 61 genes.
The model assigns no subsystems; reactions are grouped by the KEGG pathway of their KEGG reaction, so a group may be only a fragment of its pathway. Arrows are two-way because the pipeline did not curate directions.

1. Succinate:CoA ligase (ADP-forming), EC 6.2.1.4, 6.2.1.5
   ADP + phosphate + succinyl-CoA(5-) <=> CoA + succinate(2-) + ATP  (intracellular)
   Genes: Ocepr_1026 or Ocepr_1027
   KEGG R00405

2. Succinate:(acceptor) oxidoreductase, EC 1.3.5.1, 1.3.99.1
   H(+) + succinate(2-) + FAD <=> H(+) + FADH2 + fumarate(2-)  (intracellular)
   Genes: Ocepr_1508 or Ocepr_1509 or Ocepr_1510 or Ocepr_1511
   KEGG R00408

3. (S)-malate hydro-lyase (fumarate-forming), EC 4.2.1.2
   H2O + fumarate(2-) <=> (S)-malate  (intracellular)
   Genes: Ocepr_0952 or MetaCyc_GH5I_969_MONOMER
   KEGG R01082

4. (S)-malate:NAD+ oxidoreductase, EC 1.1.1.299, 1.1.1.37, 1.1.1.38
   H(+) + NADH(2-) + oxaloacetate <=> NAD(+) + (S)-malate  (intracellular)
   Genes: Ocepr_1164 or MetaCyc_GH5I_1184_MONOMER
   KEGG R00342

5. succinyl-CoA:malate CoA-transferase, EC 2.8.3.-
   succinyl-CoA(5-) + (S)-malate <=> (S)-malyl-CoA + succinate(2-)  (intracellular)
   Genes: Ocepr_1026 or Ocepr_1027
   KEGG R00406

6. (3S)-3-carboxy-3-hydroxypropanoyl-CoA glyoxylate-lyase (acetyl-CoA-forming), EC 4.1.3.24
   acetyl-CoA(4-) + glyoxylate <=> (S)-malyl-CoA  (intracellular)
   KEGG R00473

7. (S)-3-Hydroxybutanoyl-CoA:NAD+ oxidoreductase, EC 1.1.1.157, 1.1.1.211, 1.1.1.35
   H(+) + NADH(2-) + acetoacetyl-CoA(4-) <=> (S)-3-hydroxybutanoyl-CoA(4-) + NAD(+)  (intracellular)
   Genes: Ocepr_0933 or Ocepr_0868
   KEGG R01975

8. (S)-3-Hydroxybutanoyl-CoA hydro-lyase, EC 4.2.1.-, 4.2.1.116, 4.2.1.17, 4.2.1.55
   H2O + crotonoyl-CoA(4-) <=> (S)-3-hydroxybutanoyl-CoA(4-)  (intracellular)
   Genes: MetaCyc_GH5I_2040_MONOMER
   KEGG R03026

9. 5-methyltetrahydrofolate:NAD+ oxidoreductase, EC 1.5.1.20
   H(+) + NADH(2-) + (6R)-5,10-methylenetetrahydrofolate <=> 5-methyltetrahydrofolate(2-) + NAD(+)  (intracellular)
   Genes: MetaCyc_GH5I_1081_MONOMER
   KEGG R07168

10. isocitrate hydro-lyase (cis-aconitate-forming), EC 4.2.1.3
   H2O + cis-aconitate(3-) <=> isocitrate(3-)  (intracellular)
   Genes: Ocepr_0909
   KEGG R01900

11. Isocitrate:NADP+ oxidoreductase (decarboxylating), EC 1.1.1.42
   CO(2) + 2-oxoglutarate + NADPH <=> NADP(+) + isocitrate(3-)  (intracellular)
   Genes: Ocepr_1260
   KEGG R00267

12. 5,10-methylenetetrahydrofolate:NADP+ oxidoreductase, EC 1.5.1.5
   (6R)-5,10-methylenetetrahydrofolate + NADP(+) <=> (6R)-5,10-methenyltetrahydrofolate + NADPH  (intracellular)
   Genes: Ocepr_1655 or MetaCyc_GH5I_1690_MONOMER
   KEGG R01220

13. 5,10-Methenyltetrahydrofolate 5-hydrolase (decyclizing), EC 3.5.4.9, 6.3.4.3
   H2O + (6R)-5,10-methenyltetrahydrofolate <=> H(+) + 10-formyltetrahydrofolate(2-)  (intracellular)
   Genes: Ocepr_1655 or MetaCyc_GH5I_1690_MONOMER
   KEGG R01655

14. Formate:tetrahydrofolate ligase (ADP-forming), EC 3.5.4.9, 6.3.4.3
   ATP + formate + (6S)-5,6,7,8-tetrahydrofolate <=> 10-formyltetrahydrofolate(2-) + ADP + phosphate  (intracellular)
   Genes: Ocepr_0775 or Ocepr_0691 or Ocepr_0845 or MetaCyc_GH5I_790_MONOMER
   KEGG R00943

15. formate:NADP+ oxidoreductase, EC 1.2.1.2, 1.2.1.43
   formate + NADP(+) <=> CO(2) + NADPH  (intracellular)
   Genes: Ocepr_1097 or Ocepr_1098 or Ocepr_2030 or MetaCyc_GH5I_1117_MONOMER or MetaCyc_GH5I_1121_MONOMER
   KEGG R00134

16. 2-oxoglutarate:ferredoxin oxidoreductase (decarboxylating), EC 1.2.7.3
   2 H(+) + CO(2) + 2 reduced ferredoxin + succinyl-CoA(5-) <=> CoA + 2 oxidized ferredoxin + 2-oxoglutarate  (intracellular)
   Genes: Ocepr_1224 or Ocepr_1225 or Ocepr_1761 or Ocepr_1762 or Ocepr_1753
   KEGG R01197

17. pyruvate:ferredoxin 2-oxidoreductase (CoA-acetylating), EC 1.2.7.-, 1.2.7.1
   H(+) + CO(2) + reduced ferredoxin + acetyl-CoA(4-) <=> CoA + oxidized ferredoxin + pyruvate  (intracellular)
   Genes: Ocepr_1752 or Ocepr_1753 or Ocepr_1061 or MetaCyc_GH5I_1248_MONOMER
   KEGG R01196

18. ATP:pyruvate,phosphate phosphotransferase, EC 2.7.9.1
   pyruvate + ATP + phosphate <=> H(+) + diphosphate(3-) + AMP + phosphoenolpyruvate  (intracellular)
   Genes: Ocepr_0928 or MetaCyc_GH5I_944_MONOMER
   KEGG R00206

19. phosphate:oxaloacetate carboxy-lyase (adding phosphate;phosphoenolpyruvate-forming), EC 4.1.1.31
   H(+) + oxaloacetate + phosphate <=> CO(2) + H2O + phosphoenolpyruvate  (intracellular)
   Genes: Ocepr_0828 or Ocepr_0495
   KEGG R00345

20. ATP:pyruvate,water phosphotransferase, EC 2.7.9.2
   H2O + pyruvate + ATP <=> 2 H(+) + AMP + phosphoenolpyruvate + phosphate  (intracellular)
   Genes: Ocepr_0765 or Ocepr_0004 or MetaCyc_GH5I_780_MONOMER or MetaCyc_GH5I_2063_MONOMER
   KEGG R00199

21. Acetate:CoA ligase (AMP-forming), EC 6.2.1.1
   diphosphate(3-) + AMP + acetyl-CoA(4-) <=> CoA + acetate + ATP  (intracellular)
   Genes: Ocepr_0923 or Ocepr_1473 or MetaCyc_GH5I_939_MONOMER
   KEGG R00235

22. ATP:acetate phosphotransferase, EC 2.7.2.1, 2.7.2.15
   acetyl phosphate(2-) + ADP <=> acetate + ATP  (intracellular)
   Genes: Ocepr_0961 or MetaCyc_GH5I_978_MONOMER
   KEGG R00315

23. Pyruvate:carbon-dioxide ligase (ADP-forming), EC 6.4.1.1
   pyruvate + ATP + bicarbonate <=> H(+) + oxaloacetate + ADP + phosphate  (intracellular)
   Genes: MetaCyc_GH5I_1693_MONOMER
   KEGG R00344

24. acetyl-CoA:oxaloacetate C-acetyltransferase [(pro-S)-carboxymethyl-forming, ADP-phosphorylating], EC 2.3.3.8, 4.1.3.6
   CoA + citrate + ATP <=> acetyl-CoA(4-) + oxaloacetate + ADP + phosphate  (intracellular)
   Genes: Ocepr_0974
   KEGG R00352

25. Acetyl-CoA:acetyl-CoA C-acetyltransferase, EC 2.3.1.16, 2.3.1.9
   CoA + acetoacetyl-CoA(4-) <=> 2 acetyl-CoA(4-)  (intracellular)
   Genes: Ocepr_0905
   KEGG R00238

26. Acetyl-CoA:carbon-dioxide ligase (ADP-forming), EC 6.4.1.2
   H(+) + malonyl-CoA(5-) + ADP + phosphate <=> acetyl-CoA(4-) + ATP + bicarbonate  (intracellular)
   Genes: Ocepr_0459 or Ocepr_0460 or Ocepr_1658 or Ocepr_1659
   KEGG R00742

27. acetyl-CoA:phosphate acetyltransferase, EC 2.3.1.8
   CoA + acetyl phosphate(2-) <=> acetyl-CoA(4-) + phosphate  (intracellular)
   Genes: MetaCyc_GH5I_1338_MONOMER
   KEGG R00230

28. citrate hydro-lyase (cis-aconitate-forming), EC 4.2.1.3, 4.2.1.4
   H2O + cis-aconitate(3-) <=> citrate  (intracellular)
   Genes: Ocepr_0909 or MetaCyc_GH5I_925_MONOMER
   KEGG R01325

29. (R)-Methylmalonyl-CoA CoA-carbonylmutase, EC 5.4.99.2
   succinyl-CoA(5-) <=> (R)-methylmalonyl-CoA(5-)  (intracellular)
   Genes: Ocepr_0754 or Ocepr_0869 or Ocepr_0957
   KEGG R00833

30. Methylmalonyl-CoA epimerase, EC 5.1.99.1
   (R)-methylmalonyl-CoA(5-) <=> (S)-methylmalonyl-CoA(5-)  (intracellular)
   Genes: Ocepr_0468
   KEGG R02765

Genes: Ocepr_0923, Ocepr_1473, MetaCyc_GH5I_939_MONOMER, Ocepr_1224, Ocepr_1225, Ocepr_1761, Ocepr_1762, Ocepr_1753, Ocepr_1026, Ocepr_1027, Ocepr_0952, MetaCyc_GH5I_969_MONOMER, Ocepr_0909, MetaCyc_GH5I_925_MONOMER, Ocepr_1164, MetaCyc_GH5I_1184_MONOMER, Ocepr_0933, Ocepr_0868, Ocepr_0905, Ocepr_0754, Ocepr_0869, Ocepr_0957, Ocepr_0468, Ocepr_0961, MetaCyc_GH5I_978_MONOMER, Ocepr_1260, Ocepr_0828, Ocepr_0495, Ocepr_0928, MetaCyc_GH5I_944_MONOMER, Ocepr_0765, Ocepr_0004, MetaCyc_GH5I_780_MONOMER, MetaCyc_GH5I_2063_MONOMER, Ocepr_0459, Ocepr_0460, Ocepr_1658, Ocepr_1659, Ocepr_1508, Ocepr_1509, Ocepr_1510, Ocepr_1511, Ocepr_1655, MetaCyc_GH5I_1690_MONOMER, Ocepr_0775, Ocepr_0691, Ocepr_0845, MetaCyc_GH5I_790_MONOMER, Ocepr_1752, Ocepr_1061, MetaCyc_GH5I_1248_MONOMER, Ocepr_0974, Ocepr_1097, Ocepr_1098, Ocepr_2030, MetaCyc_GH5I_1117_MONOMER, MetaCyc_GH5I_1121_MONOMER, MetaCyc_GH5I_1693_MONOMER, MetaCyc_GH5I_1081_MONOMER, MetaCyc_GH5I_1338_MONOMER, MetaCyc_GH5I_2040_MONOMER

Subsystem: Carbon fixation pathways in prokaryotes